KBase model GCF_000020905.1: genome-scale metabolic model of Desulfurococcus amylolyticus 1221n

The model has 707 reactions, 726 metabolites and 238 genes. Metabolites by compartment: cytosol 670, extracellular space 56.
The model file names no subsystems; reactions are grouped by the subsystem or pathway that their identifiers have in BiGG, VMH, KEGG or MetaCyc, so a group may be only a fragment of its pathway.

Subsystems (reactions, genes):
- Reactions with no subsystem: 163, 49
- Glycerophospholipid metabolism: 58, 3
- Exchange and demand reactions: 58, 0
- Transport: 41, 14
- Purine metabolism: 34, 28
- Pyrimidine metabolism: 26, 15
- Porphyrin and chlorophyll metabolism: 19, 1
- Glycolysis / Gluconeogenesis: 15, 17
- Glycine, serine and threonine metabolism: 13, 15
- Pantothenate and CoA biosynthesis: 12, 5
- Ubiquinone and other terpenoid-quinone biosynthesis: 12, 1
- Cysteine and methionine metabolism: 11, 7
- Terpenoid backbone biosynthesis: 10, 3
- Fatty acid biosynthesis: 10, 3
- Phenylalanine, tyrosine and tryptophan biosynthesis: 10, 0
- Nicotinate and nicotinamide metabolism: 9, 7
- Riboflavin metabolism: 9, 0
- Alanine, aspartate and glutamate metabolism: 8, 6
- Arginine and proline metabolism: 8, 5
- Folate biosynthesis: 8, 1
- Valine, leucine and isoleucine degradation: 8, 0
- Transport, Inner Membrane: 7, 8
- Amino sugar and nucleotide sugar metabolism: 7, 5
- Inorganic Ion Transport and Metabolism: 6, 6
- Pentose phosphate pathway: 6, 7
- Tyrosine metabolism: 6, 0
- Starch and sucrose metabolism: 5, 3
- Thiamine metabolism: 5, 3
- Lysine biosynthesis: 5, 0
- Nitrogen metabolism: 5, 0
- Methane metabolism: 4, 3
- Galactose metabolism: 4, 4
- Histidine metabolism: 4, 0
- Tryptophan metabolism: 4, 0
- Oxidative Phosphorylation: 3, 3
- Alternate Carbon Metabolism: 3, 1
- Inositol phosphate metabolism: 3, 2
- Propanoate metabolism: 3, 5
- Cofactor and Prosthetic Group Biosynthesis: 3, 1
- Peptidoglycan biosynthesis: 3, 0
- D-Glutamine and D-glutamate metabolism: 3, 0
- One carbon pool by folate: 3, 0
- Sulfur metabolism: 3, 0
- Fatty Acid Degradation: 2, 1
- Synthesis and degradation of ketone bodies: 2, 1
- Pyruvate metabolism: 2, 1
- superpathway of chorismate metabolism: 2, 1
- Streptomycin biosynthesis: 2, 2
- Glutathione metabolism: 2, 4
- Vitamin B6 metabolism: 2, 5
- Glycerolipid metabolism: 2, 2
- Valine, leucine, and isoleucine metabolism: 2, 1
- Glyoxylate and dicarboxylate metabolism: 2, 0
- NAD de novo biosynthesis II (from tryptophan): 2, 0
- beta-Alanine metabolism: 2, 0
- (aminomethyl)phosphonate degradation: 1, 1
- Cysteine Metabolism: 1, 1
- Transport, Vacuolar: 1, 0
- Purine and Pyrimidine Biosynthesis: 1, 2
- Cyanoamino acid metabolism: 1, 1
- Citrate cycle (TCA cycle): 1, 2
- Lipoic acid metabolism: 1, 1
- Lysine degradation: 1, 0
- Oxidoreduction of electron transfer metabolites: 1, 9
- Fatty acid elongation: 1, 1
- Central Metabolism: 1, 4
- Channel-type facilitator: 1, 2
- Nucleotide Metabolism: 1, 1
- arsenic detoxification (mammals): 1, 1
- superpathway of histidine, purine, and pyrimidine biosynthesis: 1, 2
- Fructose and mannose metabolism: 1, 2
- superpathway of purine nucleotides de novo biosynthesis II: 1, 1
- Phenylalanine metabolism: 1, 2
- Carbon fixation in photosynthetic organisms: 1, 0
- Proline Metabolism: 1, 0
- ATP biosynthesis: 1, 0
- 1,3-propanediol biosynthesis (engineered): 1, 0
- superpathway of purines degradation in plants: 1, 0
- Nucleotides and nucleic acids: 1, 0
- poly(ribitol phosphate) wall teichoic acid biosynthesis I (B. subtilis): 1, 0
- L-leucine degradation I: 1, 0
- trehalose biosynthesis I: 1, 0
- formaldehyde assimilation I (serine pathway): 1, 0
- L-lysine biosynthesis I: 1, 0
- Biosynthesis of vancomycin group antibiotics: 1, 0
- L-glutamate degradation V (via hydroxyglutarate): 1, 0
- C5-Branched dibasic acid metabolism: 1, 0
- D-Alanine metabolism: 1, 0
- NAD de novo biosynthesis IV (anaerobic): 1, 0
- Teichoic acid biosynthesis: 1, 0
- Valine, leucine and isoleucine biosynthesis: 1, 0
- Taurine and hypotaurine metabolism: 1, 0
- Fatty acid synthesis: 1, 0
- enterobacterial common antigen biosynthesis: 1, 0
- Aminobenzoate degradation: 1, 0
- Fatty acid activation: 1, 0
- Threonine and Lysine Metabolism: 1, 0
- Biosynthesis of siderophore group nonribosomal peptides: 1, 0
- Naphthalene degradation: 1, 0
- Benzoate degradation: 1, 0
- superpathway of branched chain amino acid biosynthesis: 1, 0

Biomass reaction GramPositiveBiomass auto biomass: 41.2914 ATP + 0.00793966 NAD + 0.00793966 NADP + 0.00793966 CoA + 0.00793966 FAD + 0.00793966 Pyridoxal phosphate + 0.00793966 S-Adenosyl-L-methionine + 0.261005 L-Glutamate + 0.00793966 Heme + 0.00793966 Mn2+ + 0.409331 Glycine + 0.00793966 Zn2+ + 0.267561 L-Alanine + 0.0424026 GTP + 0.323695 L-Lysine + 0.148326 L-Aspartate + 0.00793966 GSH + 0.00793966 Sulfate + 0.193398 L-Arginine + 0.0261242 CTP + 0.261005 L-Glutamine + 0.216753 L-Serine + 0.00793966 TPP + 0.00793966 Cu2+ + 0.113498 L-Methionine + 0.0282247 UTP + 0.00793966 Ca2+ + 0.0544956 L-Tryptophan + 0.176189 L-Phenylalanine + 41.257 H+ + 0.11104 L-Tyrosine + 0.056954 L-Cysteine + 0.00793966 Tetrahydrofolate + 0.00793966 Cl- + 0.34746 L-Leucine + 0.0147005 dATP + 0.00793966 Putrescine + 0.0819482 L-Histidine + 0.161028 L-Proline + 0.148326 L-Asparagine + 0.00793966 Co2+ + 0.307716 L-Valine + 0.186842 L-Threonine + 0.00793966 Calomide + 0.00793966 10-Formyltetrahydrofolate + 0.00793966 K+ + 0.00793966 Riboflavin + 0.0121742 dGTP + 0.00793966 Mg + 0.00793966 Spermidine + 0.270429 L-Isoleucine + 0.00793966 5-Methyltetrahydrofolate + 0.0121742 dCTP + 0.0147005 TTP + 0.00793966 Siroheme + 0.00180606 Bactoprenyl diphosphate + 0.00793966 Fe2+ + 0.00793966 fe3 + 0.00180606 tcam + 0.00793966 ACP + 0.00793966 2-Demethylmenaquinone 8 + 0.00793966 Menaquinone 8 + 0.00858713 phosphatidylethanolamine dioctadecanoyl + 0.00858713 Phosphatidylglycerol dioctadecanoyl + 0.00793966 Ubiquinone-8 + 0.00180606 Peptidoglycan polymer (n subunits) + 0.00180606 glycerol teichoic acid (n=45), linked, unsubstituted + 0.00180606 glycerol teichoic acid (n=45), linked, D-ala substituted + 0.00180606 glycerol teichoic acid (n=45), linked, glucose substituted + 0.00858713 Diisoheptadecanoylphosphatidylethanolamine + 0.00858713 Dianteisoheptadecanoylphosphatidylethanolamine + 0.00858713 Diisoheptadecanoylphosphatidylglycerol + 0.00858713 Dianteisoheptadecanoylphosphatidylglycerol + 0.00180606 Stearoyllipoteichoic acid (n=24), linked, unsubstituted + 0.00180606 Isoheptadecanoyllipoteichoic acid (n=24), linked, unsubstituted + 0.00180606 Anteisoheptadecanoyllipoteichoic acid (n=24), linked, unsubstituted + 0.00180606 Stearoyllipoteichoic acid (n=24), linked, glucose substituted + 0.00180606 Isoheptadecanoyllipoteichoic acid (n=24), linked, glucose substituted + 0.00180606 Anteisoheptadecanoyllipoteichoic acid (n=24), linked, glucose substituted + 0.00180606 Stearoyllipoteichoic acid (n=24), linked, N-acetyl-D-glucosamine + 0.00180606 Isoheptadecanoyllipoteichoic acid (n=24), linked, N-acetyl-D-glucosamine + 0.00180606 Anteisoheptadecanoyllipoteichoic acid (n=24), linked, N-acetyl-D-glucosamine + 0.00180606 Stearoyllipoteichoic acid (n=24), linked, D-alanine substituted + 0.00180606 Isoheptadecanoyllipoteichoic acid (n=24), linked, D-alanine substituted + 0.00180606 Anteisoheptadecanoyllipoteichoic acid (n=24), linked, D-alanine substituted + 0.00858713 Stearoylcardiolipin (B. subtilis) + 0.00858713 Isoheptadecanoylcardiolipin (B. subtilis) + 0.00858713 Anteisoheptadecanoylcardiolipin (B. subtilis) + Protein biosynthesis + DNA replication + RNA transcription => 45.354 H2O + 41.257 ADP + 41.2491 Phosphate + 0.184896 PPi + 0.00793966 Dimethylbenzimidazole + 0.00793966 Cobinamide + Biomass + 0.00793966 apo-ACP + 0.00722423 Peptidoglycan polymer (n-1 subunits)